Pathway: Tyrosine metabolism - Janthinobacterium sp. Marseille
KEGG pathway mms00350
Organism: Janthinobacterium sp. Marseille (Prokaryotes > Bacteria > Betaproteobacteria > Janthinobacterium)
Derived from the reference map by orthology, which does not show that the pathway is active here.
Only part of this genome's gene assignments is listed here.
Class: Metabolism > Amino acid metabolism

[Reactions]
- L-Tyrosine <=> 3-(4-Hydroxyphenyl)pyruvate. L-Tyrosine + 2-Oxoglutarate <=> 3-(4-Hydroxyphenyl)pyruvate + L-Glutamate (R00734, EC 2.6.1.57, 2.6.1.9). Catalysed by histidinol-phosphate aminotransferase: hisC1 (mma_1951), hisC2 (mma_2672); aromatic-amino-acid transaminase: tyrB (mma_1247).
- Succinate semialdehyde => Succinate. Succinate semialdehyde + NAD+ + H2O <=> Succinate + NADH + H+ (R00713, EC 1.2.1.16). Catalysed by succinate-semialdehyde dehydrogenase / glutarate-semialdehyde dehydrogenase: gabD (mma_2905).
- Succinate semialdehyde => Succinate. Succinate semialdehyde + NADP+ + H2O <=> Succinate + NADPH + H+ (R00714, EC 1.2.1.16, 1.2.1.79). Catalysed by succinate-semialdehyde dehydrogenase / glutarate-semialdehyde dehydrogenase: gabD.
- 3,4-Dihydroxyphenylethyleneglycol <=> 3,4-Dihydroxymandelaldehyde. 3,4-Dihydroxyphenylethyleneglycol + NAD+ <=> 3,4-Dihydroxymandelaldehyde + NADH + H+ (R04880, EC 1.1.1.1). Catalysed by S-(hydroxymethyl)glutathione dehydrogenase / alcohol dehydrogenase: adhC (mma_0221), adhI (mma_1172).
